553199.9 (emmamglass/Bacterial_Pathogens_GENRE_Database): Drug metabolism - other enzymes
Organism: Cutibacterium acnes SK137
11 reactions and 13 genes.
The model file names no subsystems; reactions are grouped by the subsystem or pathway that their identifiers have in BiGG, VMH, KEGG or MetaCyc, so a group may be only a fragment of its pathway.
Identifiers like pac:PPA0259 are KEGG genes, often of other species, which seem to stand in for this genome's matching genes.

1. 6-Methylthiopurine 5'-Monophosphate Ribonucleotide:Diphosphate Phospho-D-Ribosyltransferase (rxn11766_c), EC 2.4.2.8
   6-Methylmercaptopurine + PRPP <-> 6-Methylthioinosine-5'-monophosphate + PPi + H+  (cytosol)
   Genes: pac:PPA0259

2. 6-Thioinosine 5'-Monophosphate:Diphosphate Phospho-D-Ribosyltransferase (rxn11765_c), EC 2.4.2.8
   Mercaptopurine + PRPP <-> 6-Thioinosine 5'-monophosphate + PPi + H+  (cytosol)
   Genes: pac:PPA0259

3. 6-thioinosine 5'-monophosphate:NAD+ oxidoreductase (rxn11768_c), EC 1.1.1.205
   H2O + NAD + 6-Thioinosine 5'-monophosphate <-> 6-Thioxanthine 5'-monophosphate + NADH + H+  (cytosol)
   Genes: pak:HMPREF0675_4825 or pac:PPA0708 or pac:PPA1767

4. 6-Thioxanthine 5'-Monophosphate:L-Glutamine Amido-Ligase (Amp-Forming) (rxn11772_c), EC 6.3.5.2
   H2O + ATP + L-Glutamine + 6-Thioxanthine 5'-monophosphate <-> 6-Thioguanosine monophosphate + PPi + AMP + L-Glutamate + 3 H+  (cytosol)
   Genes: orz:FNH13_05505 or pak:HMPREF0675_4821

5. 6-Thioguanosine Monophosphate:Diphosphate Phospho-D-Ribosyltransferase (rxn11773_c), EC 2.4.2.8
   Thioguanine + PRPP <-> 6-Thioguanosine monophosphate + PPi + H+  (cytosol)
   Genes: pac:PPA0259

6. 5'-deoxy-5-fluorocytidine aminohydrolase (rxn11749_c), EC 3.5.4.5
   5'-Deoxy-5-fluorocytidine + H2O + H+ <-> Doxifluridine + NH3  (cytosol)
   Genes: pak:HMPREF0675_4783 or dau:Daud_2046

7. ATP:5-fluorouridine 5'-phosphotransferase (rxn11760_c), EC 2.7.1.48
   5-Fluorouridine + ATP <-> 5-Fluorouridine monophosphate + ADP + H+  (cytosol)
   Genes: pak:HMPREF0675_4778 or brx:BH708_06830

8. SN38 glucuronide glucuronosohydrolase (rxn15727_c), EC 3.2.1.31
   SN-38G + H2O <-> SN-38 + beta-D-Glucuronic acid  (cytosol)
   Genes: pac:PPA2333

9. 5'-deoxy-5-fluorouridine:phosphate deoxy-alpha-D-ribosyltransferase (rxn11750_c), EC 2.4.2.4
   5-FU + 5-Deoxyribose-1-phosphate -> Phosphate + Doxifluridine  (cytosol)
   Genes: pac:PPA1367

10. 5-fluorodeoxyuridine:phosphate deoxy-alpha-D-ribosyltransferase (rxn11758_c), EC 2.4.2.4
   deoxyribose-1-phosphate + 5-FU -> Floxuridine + Phosphate  (cytosol)
   Genes: pac:PPA1367

11. ATP:5-fluorodeoxyuridine 5'-phosphotransferase (rxn11761_c), EC 2.7.1.21
   Floxuridine + ATP <-> 5-Fluorodeoxyuridine monophosphate + ADP + H+  (cytosol)
   Genes: pac:PPA1049

Genes: pac:PPA0259, pac:PPA1049, pak:HMPREF0675_4783, dau:Daud_2046, pak:HMPREF0675_4825, pac:PPA0708, pac:PPA1767, pak:HMPREF0675_4778, brx:BH708_06830, pac:PPA2333, pac:PPA1367, orz:FNH13_05505, pak:HMPREF0675_4821